# Pentose phosphate pathway - Rhodococcus sp. PAMC28705
KEGG pathway rhpm00030
Organism: Rhodococcus sp. PAMC28705 (Prokaryotes > Bacteria > Actinomycetota > Rhodococcus)
The steps and any description are KEGG's general ones. This genome's genes are matched to them by orthology.
Only part of this genome's gene assignments is listed here.
Class: Metabolism > Carbohydrate metabolism

Pentose phosphate pathway, oxidative phase, glucose-6P => ribulose-5P (module M00006, partly present)
(1) beta-D-Glucose 6-phosphate => D-Glucono-1,5-lactone 6-phosphate. Reaction R02736 or R10907.
(2) D-Glucono-1,5-lactone 6-phosphate => 6-Phospho-D-gluconate. Reaction R02035.
(3) 6-Phospho-D-gluconate => D-Ribulose 5-phosphate. 6-Phospho-D-gluconate + NADP+ <=> D-Ribulose 5-phosphate + CO2 + NADPH + H+ (R01528, EC 1.1.1.44). Catalysed by 6-phosphogluconate dehydrogenase: gnd (E5769_03775), gndA (E5769_14235). Alternatively: 6-Phospho-D-gluconate + NAD+ <=> D-Ribulose 5-phosphate + CO2 + NADH + H+ (R10221, EC 1.1.1.343). Catalysed by 6-phosphogluconate dehydrogenase: gnd, gndA.

Further reactions
  Sedoheptulose 7-phosphate + D-Glyceraldehyde 3-phosphate <=> D-Erythrose 4-phosphate + D-Fructose 6-phosphate (R08575, EC 2.2.1.2). Catalysed by transaldolase: tal (E5769_13445).
  D-Fructose 6-phosphate <=> alpha-D-Glucose 6-phosphate. alpha-D-Glucose 6-phosphate <=> D-Fructose 6-phosphate (R13199, EC 5.3.1.9). Catalysed by glucose-6-phosphate isomerase: E5769_08650.
  alpha-D-Glucose 6-phosphate <=> beta-D-Glucose 6-phosphate (R02739, EC 5.3.1.9). Catalysed by glucose-6-phosphate isomerase: E5769_08650.
  D-Fructose 1,6-bisphosphate <=> D-Glyceraldehyde 3-phosphate. D-Fructose 1,6-bisphosphate <=> Glycerone phosphate + D-Glyceraldehyde 3-phosphate (R01068, EC 4.1.2.13). Catalysed by fructose-bisphosphate aldolase, class II: fbaA (E5769_01080).
  D-Fructose 1,6-bisphosphate => D-Fructose 6-phosphate. D-Fructose 1,6-bisphosphate + H2O <=> D-Fructose 6-phosphate + Orthophosphate (R00762, EC 3.1.3.11). Catalysed by fructose-1,6-bisphosphatase II: glpX (E5769_20875).
  alpha-D-Glucose 6-phosphate <=> beta-D-Fructose 6-phosphate (R02740, EC 5.3.1.9). Catalysed by glucose-6-phosphate isomerase: E5769_08650.
